One subsystem of SRR9220222.asm1 (Gibbons-Lab/2021_microbiome_course_data), a genome-scale metabolic model of an organism or community that the file does not name: 7 reactions and 6 genes.
The model file names no subsystems; reactions are grouped by the subsystem or pathway that their identifiers have in BiGG, VMH, KEGG or MetaCyc, so a group may be only a fragment of its pathway.

reaction | equation | compartment | EC | gene rule | PMID
Fatty acid  CoA ligase  hexadecanoate | ATP + CoA + Hexadecanoate (n-C16:0) → AMP + Palmitoyl-CoA (n-C16:0CoA) + Diphosphate | cytosol | 6.2.1.3 | k141_129_112 or k141_129_6 or k141_175_3 or k141_208_22 or k141_249_18 | -
Fatty acid  CoA ligase  hexadecenoate | ATP + CoA + Hexadecenoate (n-C16:1) → AMP + Hexadecenoyl-CoA (n-C16:1CoA) + Diphosphate | cytosol | - | k141_129_112 or k141_129_6 or k141_175_3 or k141_208_22 or k141_249_18 | -
Fatty acid  CoA ligase  octadecanoate | ATP + CoA + Octadecanoate (n-C18:0) → AMP + Diphosphate + Stearoyl-CoA (n-C18:0CoA) | cytosol | 6.2.1.3 | k141_129_112 or k141_175_3 or k141_208_22 or k141_249_18 | -
Fatty acid  CoA ligase  octadecenoate | ATP + CoA + Octadecenoate (n-C18:1) → AMP + Octadecenoyl-CoA (n-C18:1CoA) + Diphosphate | cytosol | - | k141_129_112 or k141_129_6 or k141_175_3 or k141_208_22 or k141_249_18 or k141_276_9 | -
Fatty-acid--CoA ligase | ATP + CoA + Vaccenic acid → AMP + Diphosphate + Vaccenyl coenzyme A | cytosol | - | k141_129_112 | -
Linoleic acid:CoA ligase (AMP-forming) | ATP + CoA + Linoleic acid (all cis C18:2) n-6 → AMP + Linoleic coenzyme A + Diphosphate | cytosol | 6.2.1.3 | k141_129_112 or k141_175_3 or k141_208_22 or k141_249_18 | -
Fatty-acid--CoA ligase (octanoate) | ATP + CoA + Octanoate (n-C8:0) → AMP + Octanoyl-CoA (n-C8:0CoA) + Diphosphate | cytosol | 6.2.1.3 | k141_129_112 or k141_175_3 or k141_208_22 or k141_249_18 | -

Genes: k141_129_112, k141_129_6, k141_175_3, k141_208_22, k141_249_18, k141_276_9

Subsystem: Fatty acid activation